A KEGG organism pathway
Organism: Taurinivorans muris (Prokaryotes > Bacteria > Thermodesulfobacteriota > Taurinivorans)
The steps and any description are KEGG's general ones. This genome's genes are matched to them by orthology.

## Reaction sequence 1
(1) Acetyl-CoA <=> Acetyl phosphate. Acetyl-CoA + Orthophosphate <=> CoA + Acetyl phosphate (R00230, EC 2.3.1.8). Catalysed by phosphate acetyltransferase: pta (JBF11_09080).
(2) Acetyl phosphate <=> Acetate. ATP + Acetate <=> ADP + Acetyl phosphate (R00315, EC 2.7.2.1). Catalysed by acetate kinase: JBF11_02910.

## Reaction sequence 2 (genes listed for only part of it)
(1) CO2 + D-Ribulose 1,5-bisphosphate <=> 3-Phospho-D-glycerate. Reaction R00024. No gene is listed for this step.
(2) 3-Phospho-D-glycerate <=> 3-Phospho-D-glyceroyl phosphate. ATP + 3-Phospho-D-glycerate <=> ADP + 3-Phospho-D-glyceroyl phosphate (R01512, EC 2.7.2.3). Catalysed by phosphoglycerate kinase: JBF11_00235.
(3) 3-Phospho-D-glyceroyl phosphate <=> D-Glyceraldehyde 3-phosphate. D-Glyceraldehyde 3-phosphate + Orthophosphate + NAD+ <=> 3-Phospho-D-glyceroyl phosphate + NADH + H+ (R01061, EC 1.2.1.12). Catalysed by glyceraldehyde 3-phosphate dehydrogenase (phosphorylating): gap (JBF11_06560).
(4) D-Glyceraldehyde 3-phosphate <=> Glycerone phosphate (R01015, EC 5.3.1.1). Catalysed by triosephosphate isomerase (TIM): JBF11_01950.
(5) D-Glyceraldehyde 3-phosphate + Glycerone phosphate <=> D-Fructose 1,6-bisphosphate. D-Fructose 1,6-bisphosphate <=> Glycerone phosphate + D-Glyceraldehyde 3-phosphate (R01068, EC 4.1.2.13). Catalysed by fructose-bisphosphate aldolase, class II: fba (JBF11_06555); fructose-bisphosphate aldolase / 2-amino-3,7-dideoxy-D-threo-hept-6-ulosonate synthase: JBF11_09505.
(6) D-Fructose 1,6-bisphosphate <=> D-Fructose 6-phosphate. D-Fructose 1,6-bisphosphate + H2O <=> D-Fructose 6-phosphate + Orthophosphate (R00762, EC 3.1.3.11). Catalysed by fructose-1,6-bisphosphatase II: glpX (JBF11_00880); fructose-1,6-bisphosphatase I: fbp (JBF11_05785).
(7) D-Fructose 6-phosphate + D-Glyceraldehyde 3-phosphate <=> D-Erythrose 4-phosphate + D-Xylulose 5-phosphate (R01067, EC 2.2.1.1). Catalysed by transketolase: tkt (JBF11_00240).
(8) D-Erythrose 4-phosphate + Glycerone phosphate <=> Sedoheptulose 1,7-bisphosphate. Sedoheptulose 1,7-bisphosphate <=> Glycerone phosphate + D-Erythrose 4-phosphate (R01829, EC 4.1.2.13). Catalysed by fructose-bisphosphate aldolase, class II: fba.
(9) From the product of step 7: D-Erythrose 4-phosphate + D-Fructose 6-phosphate <=> Sedoheptulose 7-phosphate + D-Glyceraldehyde 3-phosphate. Reaction R08575. No gene is listed for this step.
(10) From the product of step 8: Sedoheptulose 1,7-bisphosphate <=> Sedoheptulose 7-phosphate. Reaction R01845. No gene is listed for this step.
(11) Sedoheptulose 7-phosphate + D-Glyceraldehyde 3-phosphate <=> D-Ribose 5-phosphate + D-Xylulose 5-phosphate (R01641, EC 2.2.1.1). Catalysed by transketolase: tkt.
(12) D-Ribose 5-phosphate <=> D-Ribulose 5-phosphate (R01056, EC 5.3.1.6). Catalysed by ribose 5-phosphate isomerase B: rpiB (JBF11_02010).
(13) From the product of step 11: D-Xylulose 5-phosphate <=> D-Ribulose 5-phosphate. D-Ribulose 5-phosphate <=> D-Xylulose 5-phosphate (R01529, EC 5.1.3.1). Catalysed by ribulose-phosphate 3-epimerase: rpe (JBF11_00245).
(14) D-Ribulose 5-phosphate <=> D-Ribulose 1,5-bisphosphate. Reaction R01523. No gene is listed for this step.

## Reaction sequence 3 (genes listed for only part of it)
(1) beta-D-Glucose 6-phosphate <=> D-Glucono-1,5-lactone 6-phosphate. Reaction R02736 or R10907. No gene is listed for this step.
(2) D-Glucono-1,5-lactone 6-phosphate <=> 6-Phospho-D-gluconate. D-Glucono-1,5-lactone 6-phosphate + H2O <=> 6-Phospho-D-gluconate (R02035, EC 3.1.1.31). Catalysed by 6-phosphogluconolactonase: pgl (JBF11_02735).
(3) 6-Phospho-D-gluconate <=> D-Ribulose 5-phosphate. Reaction R01528 or R10221. No gene is listed for this step.
(4) D-Ribulose 5-phosphate <=> D-Xylulose 5-phosphate. Reaction R01529 (rpe), as in step 13 of reaction sequence 2.
(5) From the product of step 3: D-Ribulose 5-phosphate <=> D-Ribose 5-phosphate. Reaction R01056 (rpiB), as in step 12 of reaction sequence 2.
(6) D-Ribose 5-phosphate + D-Xylulose 5-phosphate <=> Sedoheptulose 7-phosphate + D-Glyceraldehyde 3-phosphate. Reaction R01641 (tkt), as in step 11 of reaction sequence 2.
(7) Sedoheptulose 7-phosphate + D-Glyceraldehyde 3-phosphate <=> D-Erythrose 4-phosphate + D-Fructose 6-phosphate. Reaction R08575. No gene is listed for this step.
(8) D-Erythrose 4-phosphate + D-Xylulose 5-phosphate <=> D-Fructose 6-phosphate + D-Glyceraldehyde 3-phosphate. Reaction R01067 (tkt), as in step 7 of reaction sequence 2.
(9) D-Fructose 6-phosphate <=> alpha-D-Glucose 6-phosphate. alpha-D-Glucose 6-phosphate <=> D-Fructose 6-phosphate (R13199, EC 5.3.1.9). Catalysed by glucose-6-phosphate isomerase: JBF11_00365.
(10) alpha-D-Glucose 6-phosphate <=> beta-D-Glucose 6-phosphate (R02739, EC 5.3.1.9). Catalysed by glucose-6-phosphate isomerase: JBF11_00365.

## Reaction sequence 4 (genes listed for only part of it)
(1) Sulfate <=> Adenylyl sulfate. Reaction R00529. No gene is listed for this step.
(2) Adenylyl sulfate <=> Sulfite. AMP + Sulfite + FAD <=> Adenylyl sulfate + FADH2 (R08553, EC 1.8.99.2). Catalysed by adenylylsulfate reductase, subunit A: JBF11_01690; adenylylsulfate reductase, subunit B: JBF11_01695.
(3) Sulfite <=> Protein-trisulfide. Protein-trisulfide + NAD+ + 3 H2O <=> Protein dithiol + Sulfite + NADH + H+ (R00861, EC 1.8.1.22). Catalysed by dissimilatory sulfite reductase alpha subunit: dsrA (JBF11_07880); dissimilatory sulfite reductase beta subunit: dsrB (JBF11_07875).
(4) Protein-trisulfide <=> Hydrogen sulfide. Hydrogen sulfide + Protein dithiol + 2 p-Benzoquinone <=> Protein-trisulfide + 2 Hydroquinone (R13227, EC 1.8.5.10). Catalysed by [DsrC]-trisulfide reductase subunit M: dsrM (JBF11_08160); [DsrC]-trisulfide reductase subunit K: JBF11_08165; [DsrC]-trisulfide reductase subunit O: JBF11_08175; [DsrC]-trisulfide reductase subunit P: nrfD (JBF11_08180).

## Further reactions
  Acetyl-CoA <=> Malonyl-CoA. ATP + Acetyl-CoA + HCO3- <=> ADP + Orthophosphate + Malonyl-CoA (R00742, EC 6.4.1.2). Catalysed by acetyl-CoA carboxylase carboxyl transferase subunit alpha: JBF11_01730.
  Fumarate <=> (S)-Malate. (S)-Malate <=> Fumarate + H2O (R01082, EC 4.2.1.2). Catalysed by fumarate hydratase subunit alpha: JBF11_00745; fumarate hydratase subunit beta: JBF11_00740.
  Acetaldehyde <=> Acetyl-CoA. Acetaldehyde + CoA + NAD+ <=> Acetyl-CoA + NADH + H+ (R00228, EC 1.2.1.10). Catalysed by acetaldehyde dehydrogenase / alcohol dehydrogenase: adhE (JBF11_01135).
  Acetyl-CoA <=> Pyruvate. 2 Reduced ferredoxin + Acetyl-CoA + CO2 + 2 H+ <=> 2 Oxidized ferredoxin + Pyruvate + CoA (R01196, EC 1.2.7.1). Catalysed by pyruvate-ferredoxin/flavodoxin oxidoreductase: nifJ (JBF11_05285).
  Acetyl-CoA <=> Pyruvate. Pyruvate + CoA + Oxidized flavodoxin <=> Acetyl-CoA + CO2 + Reduced flavodoxin (R10866, EC 1.2.8.1). Catalysed by pyruvate-ferredoxin/flavodoxin oxidoreductase: nifJ.
  Pyruvate <=> Phosphoenolpyruvate. ATP + Pyruvate + H2O <=> AMP + Phosphoenolpyruvate + Orthophosphate (R00199, EC 2.7.9.2). Catalysed by pyruvate, water dikinase: JBF11_04185.
  Pyruvate <=> Oxaloacetate. ATP + Pyruvate + HCO3- <=> ADP + Orthophosphate + Oxaloacetate (R00344, EC 6.4.1.1). Catalysed by pyruvate carboxylase: JBF11_04190.
  2-Oxoglutarate <=> Isocitrate. Isocitrate + NADP+ <=> 2-Oxoglutarate + CO2 + NADPH + H+ (R00267, EC 1.1.1.42). Catalysed by isocitrate dehydrogenase: icd (JBF11_02985).
  Oxaloacetate + Acetyl-CoA <=> Citrate. Citrate + CoA <=> Acetyl-CoA + H2O + Oxaloacetate (R00351, EC 2.3.3.3). Catalysed by citrate (Re)-synthase: JBF11_09580.
  Isocitrate <=> Oxalosuccinate. Isocitrate + NADP+ <=> Oxalosuccinate + NADPH + H+ (R01899, EC 1.1.1.42). Catalysed by isocitrate dehydrogenase: icd.
  Oxalosuccinate <=> 2-Oxoglutarate. Oxalosuccinate <=> 2-Oxoglutarate + CO2 (R00268, EC 1.1.1.42). Catalysed by isocitrate dehydrogenase: icd.
  2-Oxoglutarate <=> L-Glutamate. L-Glutamate + NADP+ + H2O <=> 2-Oxoglutarate + Ammonia + NADPH + H+ (R00248, EC 1.4.1.13). Catalysed by glutamate synthase (NADPH) large chain: gltB (JBF11_01525); glutamate synthase (NADPH) small chain: gltA (JBF11_00045).
  Glycine <=> L-Serine. 5,10-Methylenetetrahydrofolate + Glycine + H2O <=> Tetrahydrofolate + L-Serine (R00945, EC 2.1.2.1). Catalysed by glycine hydroxymethyltransferase: JBF11_02815.
  2-Phospho-D-glycerate <=> Phosphoenolpyruvate. 2-Phospho-D-glycerate <=> Phosphoenolpyruvate + H2O (R00658, EC 4.2.1.11). Catalysed by enolase 1/2/3: eno (JBF11_05980).
  Phenylacetic acid <=> Phenylacetyl-CoA. ATP + Phenylacetic acid + CoA <=> AMP + Diphosphate + Phenylacetyl-CoA (R02539, EC 6.2.1.30). Catalysed by phenylacetate-CoA ligase: JBF11_04755.
  Acetate <=> Acetyl-CoA. ATP + Acetate + CoA <=> AMP + Diphosphate + Acetyl-CoA (R00235, EC 6.2.1.1). Catalysed by acetyl-CoA synthetase: acs (JBF11_03340).
  CO2 <=> CO. CO + H2O + 2 Oxidized ferredoxin <=> CO2 + 2 Reduced ferredoxin + 2 H+ (R07157, EC 1.2.7.4). Catalysed by anaerobic carbon-monoxide dehydrogenase iron sulfur subunit: JBF11_04090.
  Formate + Tetrahydrofolate <=> 10-Formyltetrahydrofolate. Tetrahydrofolate + Formate + ATP <=> ADP + Orthophosphate + 10-Formyltetrahydrofolate (R00943, EC 6.3.4.3). Catalysed by formate--tetrahydrofolate ligase: JBF11_03810.
  10-Formyltetrahydrofolate <=> 5,10-Methenyltetrahydrofolate. 5,10-Methenyltetrahydrofolate + H2O <=> 10-Formyltetrahydrofolate + H+ (R01655, EC 3.5.4.9). Catalysed by methylenetetrahydrofolate dehydrogenase (NADP+) / methenyltetrahydrofolate cyclohydrolase: folD (JBF11_07675).
  5,10-Methenyltetrahydrofolate <=> 5,10-Methylenetetrahydrofolate. 5,10-Methylenetetrahydrofolate + NADP+ <=> 5,10-Methenyltetrahydrofolate + NADPH (R01220, EC 1.5.1.5). Catalysed by methylenetetrahydrofolate dehydrogenase (NADP+) / methenyltetrahydrofolate cyclohydrolase: folD.
  5,10-Methylenetetrahydrofolate <=> 5-Methyltetrahydrofolate. 5-Methyltetrahydrofolate + NAD+ <=> 5,10-Methylenetetrahydrofolate + NADH + H+ (R07168, EC 1.5.1.54). Catalysed by methylenetetrahydrofolate reductase (NADH): JBF11_08670.
  D-Glyceraldehyde <=> D-Glycerate. D-Glyceraldehyde + H2O + Oxidized ferredoxin <=> D-Glycerate + H+ + Reduced ferredoxin (R08571, EC 1.2.7.5). Catalysed by aldehyde:ferredoxin oxidoreductase: JBF11_01150.
  L-Aspartate <=> 4-Phospho-L-aspartate. ATP + L-Aspartate <=> ADP + 4-Phospho-L-aspartate (R00480, EC 2.7.2.4). Catalysed by aspartate kinase: JBF11_07860.
  4-Phospho-L-aspartate <=> L-Aspartate 4-semialdehyde. L-Aspartate 4-semialdehyde + Orthophosphate + NADP+ <=> 4-Phospho-L-aspartate + NADPH + H+ (R02291, EC 1.2.1.11). Catalysed by aspartate-semialdehyde dehydrogenase: JBF11_06340.
  3-Oxopropanoate <=> Acetyl-CoA. 3-Oxopropanoate + CoA + NAD+ <=> Acetyl-CoA + CO2 + NADH + H+ (R00705, EC 1.2.1.18, 1.2.1.27). Catalysed by malonate-semialdehyde dehydrogenase (acetylating) / methylmalonate-semialdehyde dehydrogenase: JBF11_00575.
  3-Oxopropanoate <=> Acetyl-CoA. 3-Oxopropanoate + CoA + NADP+ <=> Acetyl-CoA + CO2 + NADPH + H+ (R00706, EC 1.2.1.18). Catalysed by malonate-semialdehyde dehydrogenase (acetylating) / methylmalonate-semialdehyde dehydrogenase: JBF11_00575.
  D-Fructose 6-phosphate <=> D-Fructose 1,6-bisphosphate. ATP + D-Fructose 6-phosphate <=> ADP + D-Fructose 1,6-bisphosphate (R00756, EC 2.7.1.11). Catalysed by 6-phosphofructokinase 1: JBF11_06290.
  (S)-Malate <=> Pyruvate + CO2. (S)-Malate + NADP+ <=> Pyruvate + CO2 + NADPH + H+ (R00216, EC 1.1.1.40). Catalysed by malate dehydrogenase (oxaloacetate-decarboxylating)(NADP+): JBF11_08000.
  Glycolate <=> Glyoxylate. Glycolate + Oxygen <=> Glyoxylate + Hydrogen peroxide (R00475, EC 1.1.3.15). Catalysed by glycolate dehydrogenase FAD-linked subunit: JBF11_00860; glycolate dehydrogenase iron-sulfur subunit: JBF11_00865.
  Glycolate <=> Glyoxylate. Glycolate + Acceptor <=> Glyoxylate + Reduced acceptor (R00476, EC 1.1.99.14). Catalysed by glycolate dehydrogenase FAD-linked subunit: JBF11_00860; glycolate dehydrogenase iron-sulfur subunit: JBF11_00865.
  Pyruvate <=> Phosphoenolpyruvate. ATP + Pyruvate <=> ADP + Phosphoenolpyruvate (R00200, EC 2.7.1.40). Catalysed by pyruvate kinase: pyk (JBF11_00130).
  Pyruvate <=> Acetyl-CoA. Pyruvate + CoA + NAD+ <=> Acetyl-CoA + CO2 + NADH + H+ (R00209, EC 1.2.1.104). Catalysed by dihydrolipoyl dehydrogenase: lpdA (JBF11_08105).
  L-Glutamate <=> L-Glutamine. 2 L-Glutamate + NADP+ <=> L-Glutamine + 2-Oxoglutarate + NADPH + H+ (R00114, EC 1.4.1.13). Catalysed by glutamate synthase (NADPH) large chain: gltB; glutamate synthase (NADPH) small chain: gltA.
  2-Oxoglutarate <=> Succinyl-CoA. 2-Oxoglutarate + CoA + NAD+ <=> Succinyl-CoA + CO2 + NADH + H+ (R08549, EC 1.2.1.105). Catalysed by dihydrolipoyl dehydrogenase: lpdA.
  L-Glutamate <=> L-Glutamyl-tRNA(Glu). tRNA(Glu) + L-Glutamate + ATP <=> L-Glutamyl-tRNA(Glu) + Diphosphate + AMP (R05578, EC 6.1.1.17). Catalysed by glutamyl-tRNA synthetase: JBF11_01070, gluQRS (JBF11_05690).
  L-Glutamyl-tRNA(Glu) <=> (S)-4-Amino-5-oxopentanoate. L-Glutamyl-tRNA(Glu) + NADPH + H+ <=> (S)-4-Amino-5-oxopentanoate + tRNA(Glu) + NADP+ (R04109, EC 1.2.1.70). Catalysed by glutamyl-tRNA reductase: JBF11_03265.
  (S)-4-Amino-5-oxopentanoate <=> 5-Aminolevulinate. 5-Aminolevulinate <=> (S)-4-Amino-5-oxopentanoate (R02272, EC 5.4.3.8). Catalysed by glutamate-1-semialdehyde 2,1-aminomutase: hemL (JBF11_09460).
  5-Aminolevulinate <=> Porphobilinogen. 2 5-Aminolevulinate <=> Porphobilinogen + 2 H2O (R00036, EC 4.2.1.24). Catalysed by porphobilinogen synthase: hemB (JBF11_00990).
  Porphobilinogen <=> Hydroxymethylbilane. 4 Porphobilinogen + H2O <=> Hydroxymethylbilane + 4 Ammonia (R00084, EC 2.5.1.61). Catalysed by hydroxymethylbilane synthase: hemC (JBF11_02195).
  Hydroxymethylbilane <=> Uroporphyrinogen III. Hydroxymethylbilane <=> Uroporphyrinogen III + H2O (R03165, EC 4.2.1.75). Catalysed by uroporphyrinogen III methyltransferase / synthase: cobA (JBF11_00385).
  Uroporphyrinogen III <=> Precorrin 2. 2 S-Adenosyl-L-methionine + Uroporphyrinogen III <=> 2 S-Adenosyl-L-homocysteine + Precorrin 2 (R03194, EC 2.1.1.107). Catalysed by uroporphyrinogen III methyltransferase / synthase: cobA.
  D-Ribose 5-phosphate <=> 5-Phospho-alpha-D-ribose 1-diphosphate. ATP + D-Ribose 5-phosphate <=> AMP + 5-Phospho-alpha-D-ribose 1-diphosphate (R01049, EC 2.7.6.1). Catalysed by ribose-phosphate pyrophosphokinase: JBF11_06385.
  L-Serine <=> O-Acetyl-L-serine. L-Serine + Acetyl-CoA <=> O-Acetyl-L-serine + CoA (R00586, EC 2.3.1.30). Catalysed by serine O-acetyltransferase: JBF11_09680.
  Hydrogen sulfide + O-Acetyl-L-serine <=> Acetate + L-Cysteine. O-Acetyl-L-serine + Hydrogen sulfide <=> L-Cysteine + Acetate (R00897, EC 2.5.1.47). Catalysed by cysteine synthase: JBF11_06220.
  L-Serine <=> 5,10-Methylenetetrahydromethanopterin. L-Serine + 5,6,7,8-Tetrahydromethanopterin <=> 5,10-Methylenetetrahydromethanopterin + Glycine + H2O (R09099, EC 2.1.2.1). Catalysed by glycine hydroxymethyltransferase: JBF11_02815.
  2-Phospho-D-glycerate <=> 3-Phospho-D-glycerate (R01518, EC 5.4.2.12). Catalysed by 2,3-bisphosphoglycerate-independent phosphoglycerate mutase: JBF11_04745.
  alpha-D-Glucose 6-phosphate <=> beta-D-Fructose 6-phosphate (R02740, EC 5.3.1.9). Catalysed by glucose-6-phosphate isomerase: JBF11_00365.
  L-Aspartate 4-semialdehyde <=> (2S,4S)-4-Hydroxy-2,3,4,5-tetrahydrodipicolinate. L-Aspartate 4-semialdehyde + Pyruvate <=> (2S,4S)-4-Hydroxy-2,3,4,5-tetrahydrodipicolinate + H2O (R10147, EC 4.3.3.7). Catalysed by 4-hydroxy-tetrahydrodipicolinate synthase: JBF11_08100.
  Ammonia <=> L-Glutamine. ATP + L-Glutamate + Ammonia <=> ADP + Orthophosphate + L-Glutamine (R00253, EC 6.3.1.2). Catalysed by glutamine synthetase: JBF11_01520, JBF11_08845.
  Allantoate <=> (S)-Ureidoglycine. Allantoate + H2O <=> (S)-Ureidoglycine + Ammonia + CO2 (R02423, EC 3.5.3.9). Catalysed by allantoate deiminase: JBF11_00160, JBF11_06700.
  3'-Phosphoadenylyl sulfate <=> Adenylyl sulfate. 3'-Phosphoadenylyl sulfate + H2O <=> Adenylyl sulfate + Orthophosphate (R00508, EC 3.1.3.7). Catalysed by bifunctional oligoribonuclease and PAP phosphatase NrnA: JBF11_08095.
  D-Glucose 1-phosphate <=> UDP-glucose. UTP + D-Glucose 1-phosphate <=> Diphosphate + UDP-glucose (R00289, EC 2.7.7.9). Catalysed by UTP--glucose-1-phosphate uridylyltransferase: galU (JBF11_09445).
  UDP-glucose <=> UDP-glucuronate. UDP-glucose + H2O + 2 NAD+ <=> UDP-glucuronate + 2 NADH + 2 H+ (R00286, EC 1.1.1.22). Catalysed by UDPglucose 6-dehydrogenase: JBF11_03055.
  Trithionate <=> HSO3-. Trithionate + HO- + NAD+ + 2 H2O <=> 3 HSO3- + NADH + H+ (R00295, EC 1.8.1.22). Catalysed by dissimilatory sulfite reductase alpha subunit: dsrA; dissimilatory sulfite reductase beta subunit: dsrB.
  Ethanol <=> Acetaldehyde. Ethanol + NAD+ <=> Acetaldehyde + NADH + H+ (R00754, EC 1.1.1.1). Catalysed by acetaldehyde dehydrogenase / alcohol dehydrogenase: adhE.
  D-Fructose 1-phosphate <=> Glycerone phosphate. D-Fructose 1-phosphate <=> Glycerone phosphate + D-Glyceraldehyde (R02568, EC 4.1.2.13). Catalysed by fructose-bisphosphate aldolase, class II: fba; fructose-bisphosphate aldolase / 2-amino-3,7-dideoxy-D-threo-hept-6-ulosonate synthase: JBF11_09505.
  D-Glucose 1-phosphate <=> alpha-D-Glucose 6-phosphate (R00959, EC 5.4.2.2). Catalysed by phosphomannomutase / phosphoglucomutase: JBF11_08860, JBF11_10030.
  Butanal <=> Butanoyl-CoA. Butanal + CoA + NAD+ <=> Butanoyl-CoA + NADH + H+ (R01172, EC 1.2.1.10). Catalysed by acetaldehyde dehydrogenase / alcohol dehydrogenase: adhE.
  O-Phospho-L-homoserine <=> L-Threonine. O-Phospho-L-homoserine + H2O <=> L-Threonine + Orthophosphate (R01466, EC 4.2.3.1). Catalysed by threonine synthase: thrC (JBF11_07990).
  L-Threonine <=> Glycine. L-Threonine <=> Glycine + Acetaldehyde (R00751, EC 4.1.2.48). Catalysed by threonine aldolase: JBF11_02460.
  L-Homoserine <=> L-Aspartate 4-semialdehyde. L-Homoserine + NAD+ <=> L-Aspartate 4-semialdehyde + NADH + H+ (R01773, EC 1.1.1.3). Catalysed by homoserine dehydrogenase: JBF11_02425.
  L-Homoserine <=> L-Aspartate 4-semialdehyde. L-Homoserine + NADP+ <=> L-Aspartate 4-semialdehyde + NADPH + H+ (R01775, EC 1.1.1.3). Catalysed by homoserine dehydrogenase: JBF11_02425.
  N-Succinyl-LL-2,6-diaminoheptanedioate <=> LL-2,6-Diaminoheptanedioate. N-Succinyl-LL-2,6-diaminoheptanedioate + H2O <=> Succinate + LL-2,6-Diaminoheptanedioate (R02734, EC 3.5.1.18). Catalysed by succinyl-diaminopimelate desuccinylase: JBF11_02450.
  LL-2,6-Diaminoheptanedioate <=> meso-2,6-Diaminoheptanedioate (R02735, EC 5.1.1.7). Catalysed by diaminopimelate epimerase: JBF11_06140.
  meso-2,6-Diaminoheptanedioate <=> L-Lysine. meso-2,6-Diaminoheptanedioate <=> L-Lysine + CO2 (R00451, EC 4.1.1.20). Catalysed by diaminopimelate decarboxylase: lysA (JBF11_01055).
  D-Allose 6-phosphate <=> D-Allulose 6-phosphate (R09030, EC 5.3.1.6). Catalysed by ribose 5-phosphate isomerase B: rpiB.
  2,3,4,5-Tetrahydrodipicolinate <=> (2S,4S)-4-Hydroxy-2,3,4,5-tetrahydrodipicolinate. 2,3,4,5-Tetrahydrodipicolinate + NAD+ + H2O <=> (2S,4S)-4-Hydroxy-2,3,4,5-tetrahydrodipicolinate + NADH + H+ (R04198, EC 1.17.1.8). Catalysed by 4-hydroxy-tetrahydrodipicolinate reductase: JBF11_00025.
  2,3,4,5-Tetrahydrodipicolinate <=> (2S,4S)-4-Hydroxy-2,3,4,5-tetrahydrodipicolinate. 2,3,4,5-Tetrahydrodipicolinate + NADP+ + H2O <=> (2S,4S)-4-Hydroxy-2,3,4,5-tetrahydrodipicolinate + NADPH + H+ (R04199, EC 1.17.1.8). Catalysed by 4-hydroxy-tetrahydrodipicolinate reductase: JBF11_00025.
  N-Succinyl-LL-2,6-diaminoheptanedioate <=> N-Succinyl-2-L-amino-6-oxoheptanedioate. N-Succinyl-LL-2,6-diaminoheptanedioate + 2-Oxoglutarate <=> N-Succinyl-2-L-amino-6-oxoheptanedioate + L-Glutamate (R04475, EC 2.6.1.17). Catalysed by acetylornithine/N-succinyldiaminopimelate aminotransferase: JBF11_07690.
  trans-3-Chloro-2-propene-1-ol <=> trans-3-Chloroallyl aldehyde. trans-3-Chloro-2-propene-1-ol + NAD+ <=> trans-3-Chloroallyl aldehyde + NADH + H+ (R05233, EC 1.1.1.1). Catalysed by acetaldehyde dehydrogenase / alcohol dehydrogenase: adhE.
  cis-3-Chloro-2-propene-1-ol <=> cis-3-Chloroallyl aldehyde. cis-3-Chloro-2-propene-1-ol + NAD+ <=> cis-3-Chloroallyl aldehyde + NADH + H+ (R05234, EC 1.1.1.1). Catalysed by acetaldehyde dehydrogenase / alcohol dehydrogenase: adhE.
  1-Hydroxymethylnaphthalene <=> 1-Naphthaldehyde. 1-Hydroxymethylnaphthalene + NAD+ <=> 1-Naphthaldehyde + NADH + H+ (R06917, EC 1.1.1.1). Catalysed by acetaldehyde dehydrogenase / alcohol dehydrogenase: adhE.
  (2-Naphthyl)methanol <=> 2-Naphthaldehyde. (2-Naphthyl)methanol + NAD+ <=> 2-Naphthaldehyde + NADH + H+ (R06927, EC 1.1.1.1). Catalysed by acetaldehyde dehydrogenase / alcohol dehydrogenase: adhE.
  2,4-Diamino-6-nitrotoluene <=> 2,4-Diamino-6-hydroxylaminotoluene (R08034, EC 1.12.99.6, 1.2.7.1). Catalysed by anaerobic carbon-monoxide dehydrogenase iron sulfur subunit: JBF11_04090.
  2,4-Diamino-6-hydroxylaminotoluene <=> 2,4,6-Triaminotoluene (R08035, EC 1.8.1.22). Catalysed by dissimilatory sulfite reductase alpha subunit: dsrA; dissimilatory sulfite reductase beta subunit: dsrB.

Name of this pathway: Microbial metabolism in diverse environments - Taurinivorans muris
KEGG pathway tmur01120
Class: Pathway map

## Modules complete in this genome
  Phosphate acetyltransferase-acetate kinase pathway, acetyl-CoA => acetate (M00579)

## Related pathways
  Glycolysis / Gluconeogenesis; Citrate cycle (TCA cycle); Pentose phosphate pathway; Fructose and mannose metabolism; Purine metabolism; Glycine, serine and threonine metabolism; Lysine biosynthesis; Tyrosine metabolism; Phenylalanine metabolism; Inositol phosphate metabolism; Pyruvate metabolism; Chloroalkane and chloroalkene degradation; Naphthalene degradation; Glyoxylate and dicarboxylate metabolism; Nitrotoluene degradation; Methane metabolism; Carbon fixation by Calvin cycle; Other carbon fixation pathways; Vitamin B6 metabolism; Nicotinate and nicotinamide metabolism; Nitrogen metabolism; Sulfur metabolism
